One subsystem of AGORA 1.03 Clostridium saccharoperbutylacetonicum N1-4(HMT), a genome-scale metabolic model of Clostridium saccharoperbutylacetonicum N1-4(HMT): 7 reactions and 7 genes.

1. N-acetylglutamate synthase, EC 2.3.1.1
   Acetyl-CoA + L-glutamate(1-) => N-acetyl-L-glutamate(2-) + CoA + H+  (cytosol)
   Genes: 931276.4.peg.4864

2. N-acetyl-g-glutamyl-phosphate reductase, EC 1.2.1.38
   2-acetamido-5-oxopentanoate + NADP+ + phosphate <=> N-acetyl-L-gamma-glutamyl phosphate(3-) + H+ + NADPH  (cytosol)
   Genes: 931276.4.peg.4863

3. L-Glutamate 5-Semialdehyde Dehydratase (Spontaneous)
   L-Glutamate 5-semialdehyde => 1-Pyrroline-5-carboxylate + H2O + H+  (cytosol)
   Genes: unknown gene

4. L Citrulline N5 carbamoyldihydrolase
   L-citrulline + H2O + 2 H+ <=> CO2 + Ammonium + Ornithine  (cytosol)
   Genes: g.32397.CDS.2923

5. ornithine carbamoyltransferase, EC 2.1.3.3
   Carbamoyl phosphate + Ornithine <=> L-citrulline + H+ + phosphate  (cytosol)
   Genes: g.32397.CDS.2673 or g.32397.CDS.61

6. Ornithine Decarboxylase, EC 4.1.1.17
   H+ + Ornithine => CO2 + Putrescine  (cytosol)
   Genes: g.32397.CDS.4982

7. Spermidine Synthase, EC 2.5.1.16
   S-Adenosylmethioninamine + Putrescine => 5-Methylthioadenosine + H+ + Spermidine  (cytosol)
   Genes: g.32397.CDS.4373

Subsystem: Urea cycle